One subsystem of lane122s000604_bin.1.o (franciscozorrilla/soil_auxo), a genome-scale metabolic model of an organism or community that the file does not name: 3 reactions and 7 genes.
The model file names no subsystems; reactions are grouped by the subsystem or pathway that their identifiers have in BiGG, VMH, KEGG or MetaCyc, so a group may be only a fragment of its pathway.

- 2 Ferrocytochrome C [cytosol] + 4 H+ [cytosol] + 0.5 O2 [cytosol] -> 2 Ferricytochrome c [cytosol] + H2O [cytosol] + 2 H+ [periplasm]. Cytochrome-c oxidase (2 protons translocated) periplasm (EC 1.9.3.1), encoded by k141_138382_flag_1_multi_4_0000_len_7041_2 and k141_262164_flag_1_multi_2_0000_len_1543_2.
- 2 Ferricytochrome c [cytosol] + H+ [cytosol] + Menaquinol 8 [cytosol] -> 2 Ferrocytochrome C [cytosol] + 3 H+ [periplasm] + Menaquinone 8 [cytosol]. Menaquinone cytochrome oxidoreductase (periplasmic) 3 proton translocated / 2e-, encoded by k141_94577_flag_1_multi_1_0000_len_1678_3.
- FADH2 + Menaquinone 8 -> FAD + Menaquinol 8 in the cytosol. Menaquinone:FAD oxidoreductase, encoded by k141_206754_flag_1_multi_2_0000_len_2228_4 or k141_362962_flag_1_multi_2_0000_len_1638_2 or (k141_192824_flag_1_multi_2_0000_len_2936_3 and k141_331489_flag_1_multi_2_0000_len_2304_3) or (k141_206754_flag_1_multi_2_0000_len_2228_4 and k141_331489_flag_1_multi_2_0000_len_2304_3).

Subsystem: Energy Metabolism